A KEGG organism pathway
Organism: Vibrio cholerae O1 2010EL-1786 (Prokaryotes > Bacteria > other Gammaproteobacteria > Vibrio)
The steps and any description are KEGG's general ones. This genome's genes are matched to them by orthology.
Only part of this genome's gene assignments is listed here.

Genes:
* rplA (Vch1786_I2618): large subunit ribosomal protein L1 [K02863]
* rplJ (Vch1786_I2619): large subunit ribosomal protein L10 [K02864]
* rplK (Vch1786_I2617): large subunit ribosomal protein L11 [K02867]
* rplM (Vch1786_I2882): large subunit ribosomal protein L13 [K02871]
* rplN (Vch1786_I2081): large subunit ribosomal protein L14 [K02874]
* rplO (Vch1786_I2072): large subunit ribosomal protein L15 [K02876]
* rplP (Vch1786_I2084): large subunit ribosomal protein L16 [K02878]
* rplQ (Vch1786_I2065): large subunit ribosomal protein L17 [K02879]
* rplR (Vch1786_I2075): large subunit ribosomal protein L18 [K02881]
* rplS (Vch1786_I2877): large subunit ribosomal protein L19 [K02884]
* rplB (Vch1786_I2088): large subunit ribosomal protein L2 [K02886]
* rplT (Vch1786_II0036): large subunit ribosomal protein L20 [K02887]
* rplU (Vch1786_I2745): large subunit ribosomal protein L21 [K02888]
* rplV (Vch1786_I2086): large subunit ribosomal protein L22 [K02890]
* rplW (Vch1786_I2089): large subunit ribosomal protein L23 [K02892]
* rplX (Vch1786_I2080): large subunit ribosomal protein L24 [K02895]
* rplY (Vch1786_I1139): large subunit ribosomal protein L25 [K02897]
* rpmA (Vch1786_I2746): large subunit ribosomal protein L27 [K02899]
* rpmB (Vch1786_I2502): large subunit ribosomal protein L28 [K02902]
* rpmC (Vch1786_I2083): large subunit ribosomal protein L29 [K02904]
* rplC (Vch1786_I2091): large subunit ribosomal protein L3 [K02906]
* rpmD (Vch1786_I2073): large subunit ribosomal protein L30 [K02907]
* rpmE2 (Vch1786_I0384): large subunit ribosomal protein L31 [K02909]
* rpmE (Vch1786_I2172): large subunit ribosomal protein L31 [K02909]
* rpmF (Vch1786_I1517): large subunit ribosomal protein L32 [K02911]
* rpmG (Vch1786_I2503): large subunit ribosomal protein L33 [K02913]
* rpmH (Vch1786_I2405): large subunit ribosomal protein L34 [K02914]
* rpmI (Vch1786_II0035): large subunit ribosomal protein L35 [K02916]
* rpmJ (Vch1786_I0385): large subunit ribosomal protein L36 [K02919]
* rpmJ (Vch1786_I2070): large subunit ribosomal protein L36 [K02919]
* rplD (Vch1786_I2090): large subunit ribosomal protein L4 [K02926]
* rplE (Vch1786_I2079): large subunit ribosomal protein L5 [K02931]
* rplF (Vch1786_I2076): large subunit ribosomal protein L6 [K02933]
* rplL (Vch1786_I2620): large subunit ribosomal protein L7/L12 [K02935]
* rplI (Vch1786_I2672): large subunit ribosomal protein L9 [K02939]
* rpsA (Vch1786_I1406): small subunit ribosomal protein S1 [K02945]
* rpsJ (Vch1786_I2092): small subunit ribosomal protein S10 [K02946]
* rpsK (Vch1786_I2068): small subunit ribosomal protein S11 [K02948]
* rpsL (Vch1786_I2662): small subunit ribosomal protein S12 [K02950]
* rpsM (Vch1786_I2069): small subunit ribosomal protein S13 [K02952]
* rpsN (Vch1786_I2078): small subunit ribosomal protein S14 [K02954]
* rpsO (Vch1786_I0056): small subunit ribosomal protein S15 [K02956]
* rpsP (Vch1786_I2874): small subunit ribosomal protein S16 [K02959]
* rpsQ (Vch1786_I2082): small subunit ribosomal protein S17 [K02961]
* rpsR (Vch1786_I2671): small subunit ribosomal protein S18 [K02963]
* rpsS (Vch1786_I2087): small subunit ribosomal protein S19 [K02965]
* rpsB (Vch1786_I1753): small subunit ribosomal protein S2 [K02967]
* rpsT (Vch1786_I0183): small subunit ribosomal protein S20 [K02968]
* rpsU (Vch1786_I2825): small subunit ribosomal protein S21 [K02970]
* rpsC (Vch1786_I2085): small subunit ribosomal protein S3 [K02982]
* rpsD (Vch1786_I2067): small subunit ribosomal protein S4 [K02986]
* rpsE (Vch1786_I2074): small subunit ribosomal protein S5 [K02988]
* rpsF (Vch1786_I2669): small subunit ribosomal protein S6 [K02990]
* rpsG (Vch1786_I2663): small subunit ribosomal protein S7 [K02992]
* rpsH (Vch1786_I2077): small subunit ribosomal protein S8 [K02994]
* rpsI (Vch1786_I2883): small subunit ribosomal protein S9 [K02996]

The pathway described above: Ribosome - Vibrio cholerae O1 2010EL-1786
KEGG pathway vce03010
Class: Genetic Information Processing > Translation
